868_or_mb1_mdr_rdr_dp_mb2_lib_bz_fix (JorgeAEP/JorgeEspejel_MasterThesis): Transport, solvent extrusion
Organism: an organism or community that the file does not name
17 reactions and 12 genes.
The model file names no subsystems; reactions are grouped by the subsystem or pathway that their identifiers have in BiGG, VMH, KEGG or MetaCyc, so a group may be only a fragment of its pathway.

1. Ampicilin  transport out via proton antiport TtgABC system  cytoplasmexternal
   Ampicillin [cytosol] + H+ [periplasm] => Ampicillin [extracellular space] + H+ [cytosol]
   Genes: (NCJNGA_01727 and NCJNGA_01728 and NCJNGA_01729) or (NCJNGA_04186 and NCJNGA_04187 and NCJNGA_04188)

2. Ampicilin  transport out via proton antiport TtgABC system  periplasmexternal
   Ampicillin [periplasm] + H+ [periplasm] => Ampicillin [extracellular space] + H+ [cytosol]
   Genes: (NCJNGA_01727 and NCJNGA_01728 and NCJNGA_01729) or (NCJNGA_04186 and NCJNGA_04187 and NCJNGA_04188)

3. Chloramphenicol extrusion
   Chloramphenicol [cytosol] + H+ [periplasm] => Chloramphenicol [extracellular space] + H+ [cytosol]
   Genes: (NCJNGA_01727 and NCJNGA_01728 and NCJNGA_01729) or (NCJNGA_04186 and NCJNGA_04187 and NCJNGA_04188)

4. Formaldehyde extrusion pump
   Formaldehyde [cytosol] + H+ [periplasm] => Formaldehyde [extracellular space] + H+ [cytosol]
   Genes: NCJNGA_00414 and NCJNGA_01315 and NCJNGA_01316

5. Formaldehyde extrusion  pp
   Formaldehyde [cytosol] + H+ [periplasm] => Formaldehyde [periplasm] + H+ [cytosol]
   Genes: NCJNGA_02145

6. Indole 3 acetic acid export  periplasm
   H+ [periplasm] + Indole 3 acetate [cytosol] => H+ [cytosol] + Indole 3 acetate [periplasm]
   Genes: NCJNGA_03159

7. Indole transport out via proton antiport  cytosolexternal
   H+ [periplasm] + Indole [cytosol] => H+ [cytosol] + Indole [extracellular space]
   Genes: (NCJNGA_01727 and NCJNGA_01728 and NCJNGA_01729) or (NCJNGA_04186 and NCJNGA_04187 and NCJNGA_04188)

8. Indole transport out via proton antiport  periplasmexternal
   H+ [periplasm] + Indole [periplasm] => H+ [cytosol] + Indole [extracellular space]
   Genes: (NCJNGA_01727 and NCJNGA_01728 and NCJNGA_01729) or (NCJNGA_04186 and NCJNGA_04187 and NCJNGA_04188)

9. M xylene  transport out via proton antiport  cytosolexternal
   H+ [periplasm] + M-Xylene [cytosol] => H+ [cytosol] + M-Xylene [extracellular space]
   Genes: (NCJNGA_01727 and NCJNGA_01728 and NCJNGA_01729) or (NCJNGA_04186 and NCJNGA_04187 and NCJNGA_04188)

10. M xylene transport out via proton antiport  periplasmexternal
   H+ [periplasm] + M-Xylene [periplasm] => H+ [cytosol] + M-Xylene [extracellular space]
   Genes: (NCJNGA_01727 and NCJNGA_01728 and NCJNGA_01729) or (NCJNGA_04186 and NCJNGA_04187 and NCJNGA_04188)

11. P xylene  transport out via proton antiport  cytosolexternal
   H+ [periplasm] + P-methyltoluene [cytosol] => H+ [cytosol] + P-methyltoluene [extracellular space]
   Genes: (NCJNGA_01727 and NCJNGA_01728 and NCJNGA_01729) or (NCJNGA_04186 and NCJNGA_04187 and NCJNGA_04188)

12. P xylene transport out via proton antiport  periplasmexternal
   H+ [periplasm] + P-methyltoluene [periplasm] => H+ [cytosol] + P-methyltoluene [extracellular space]
   Genes: (NCJNGA_01727 and NCJNGA_01728 and NCJNGA_01729) or (NCJNGA_04186 and NCJNGA_04187 and NCJNGA_04188)

13. Toluene  transport out via proton antiport  cytosolexternal
   H+ [periplasm] + Toluene [cytosol] => H+ [cytosol] + Toluene [extracellular space]
   Genes: (NCJNGA_01727 and NCJNGA_01728 and NCJNGA_01729) or (NCJNGA_04186 and NCJNGA_04187 and NCJNGA_04188)

14. Toluene  transport out via proton antiport  cytosolperiplasm
   H+ [periplasm] + Toluene [cytosol] => H+ [cytosol] + Toluene [periplasm]
   Genes: NCJNGA_04805

15. Toluene transport out via proton antiport  periplasmexternal
   H+ [periplasm] + Toluene [periplasm] => H+ [cytosol] + Toluene [extracellular space]
   Genes: (NCJNGA_01727 and NCJNGA_01728 and NCJNGA_01729) or (NCJNGA_04186 and NCJNGA_04187 and NCJNGA_04188)

16. Tetracycline transport via TtgABC  system
   H+ [periplasm] + Tetracycline [cytosol] => H+ [cytosol] + Tetracycline [extracellular space]
   Genes: (NCJNGA_01727 and NCJNGA_01728 and NCJNGA_01729) or (NCJNGA_04186 and NCJNGA_04187 and NCJNGA_04188)

17. Tetracycline Efflux  MSF
   H+ [periplasm] + Tetracycline [cytosol] => H+ [cytosol] + Tetracycline [periplasm]
   Genes: NCJNGA_04805